SRR9219863.asm1 (Gibbons-Lab/2021_microbiome_course_data): Cofactor and Prosthetic Group Biosynthesis (part 1 of 2)
Organism: an organism or community that the file does not name
168 reactions and 240 genes.
The model file names no subsystems; reactions are grouped by the subsystem or pathway that their identifiers have in BiGG, VMH, KEGG or MetaCyc, so a group may be only a fragment of its pathway.

1. P-aminobenzoyl-glutamate hydrolase
   4-aminobenzoyl-glutamate + H2O <=> 4-Aminobenzoate + L-Glutamate  (cytosol)
   Genes: k141_789_38 and k141_789_39

2. Dihydropteroate synthase, EC 2.5.1.15
   4-Aminobenzoate + 6-hydroxymethyl-dihydropterin pyrophosphate => Dihydropteroate + Diphosphate  (cytosol)
   Genes: k141_1075_2 or k141_1079_204
   Rhea 19949, 19950; KEGG R03067; MetaNetX MNXR140085

3. Dihydrofolate synthase, EC 6.3.2.12, 6.3.2.17
   ATP + Dihydropteroate + L-Glutamate => ADP + 7,8-Dihydrofolate + H+ + Phosphate  (cytosol)
   Genes: k141_1265_2 or k141_745_62
   Rhea 23584, 23585; KEGG R02237; MetaNetX MNXR140043

4. Dihydrofolate reductase, EC 1.5.1.3
   7,8-Dihydrofolate + H+ + NADPH <=> NADP+ + 5,6,7,8-Tetrahydrofolate  (cytosol)
   Genes: k141_1079_204 or k141_204_88 or k141_212_167 or k141_677_110 or k141_745_151
   Rhea 15009, 15010; KEGG R00939; MetaNetX MNXR97401

5. Gamma-glutamylcysteine synthetase, EC 6.3.2.2
   ATP + L-Cysteine + L-Glutamate => ADP + Gamma-L-Glutamyl-L-cysteine + H+ + Phosphate  (cytosol)
   Genes: k141_212_34
   Rhea 13285, 13286; KEGG R00894; MetaNetX MNXR100074

6. Glutathione synthetase, EC 6.3.2.3
   ATP + Gamma-L-Glutamyl-L-cysteine + Glycine => ADP + Reduced glutathione + H+ + Phosphate  (cytosol)
   Genes: k141_1200_24
   Rhea 13557, 13558; KEGG R00497; MetaNetX MNXR100450

7. Formaldehyde glutathione ligase (spontaneous), EC 4.4.1.22
   Formaldehyde + Reduced glutathione <=> Hydroxymethylglutathione  (cytosol)
   Genes: none (spontaneous)
   Rhea 22488, 22489; KEGG R06982; MetaNetX MNXR99239

8. Formaldehyde dehydrogenase, EC 1.1.1.284
   Hydroxymethylglutathione + NAD+ <=> S-Formylglutathione + H+ + NADH  (cytosol)
   Genes: k141_766_12
   Rhea 19985, 19986; KEGG R06983; MetaNetX MNXR99237

9. S-Formylglutathione hydralase, EC 3.1.2.12
   S-Formylglutathione + H2O => Formate + Reduced glutathione + H+  (cytosol)
   Genes: k141_1164_105 or k141_766_13
   Rhea 14961, 14962; KEGG R00527; MetaNetX MNXR104357

10. Glutathione oxidoreductase, EC 1.8.1.7
   Oxidized glutathione + H+ + NADPH <=> 2 Reduced glutathione + NADP+  (cytosol)
   Genes: k141_1155_53 or k141_301_1 or k141_772_30 or k141_956_60 or (k141_677_61 and k141_772_30)
   Rhea 11740, 11741; KEGG R00115; MetaNetX MNXR100098

11. Glutamyl-tRNA synthetase, EC 6.1.1.17, 6.1.1.24
   ATP + L-Glutamate + TRNA (Glu) => AMP + L-Glutamyl-tRNA(Glu) + Diphosphate  (cytosol)
   Genes: k141_1155_105 or k141_1206_3 or k141_745_129 or k141_962_1 or (k141_1206_3 and k141_745_129)
   KEGG R05578; MetaNetX MNXR100295

12. Glutamyl-tRNA reductase, EC 1.2.1.70
   L-Glutamyl-tRNA(Glu) + H+ + NADPH => L-Glutamate 1-semialdehyde + NADP+ + TRNA (Glu)  (cytosol)
   Genes: k141_1085_3 or k141_1275_32
   KEGG R04109; MetaNetX MNXR100294

13. Glutamate-1-semialdehyde aminotransferase, EC 5.4.3.8
   L-Glutamate 1-semialdehyde <=> 5-Amino-4-oxopentanoate  (cytosol)
   Genes: k141_1122_15
   Rhea 14265, 14266; KEGG R02272; MetaNetX MNXR99850

14. Porphobilinogen synthase, EC 4.2.1.24
   2 5-Amino-4-oxopentanoate => 2 H2O + H+ + Porphobilinogen  (cytosol)
   Genes: k141_275_2 or k141_766_3
   Rhea 24064, 24065; KEGG R00036; MetaNetX MNXR103095

15. Hydroxymethylbilane synthase, EC 2.5.1.61, 4.3.1.8
   H2O + 4 Porphobilinogen => Hydroxymethylbilane + 4 Ammonium  (cytosol)
   Genes: k141_716_37
   Rhea 13185, 13186; KEGG R00084; MetaNetX MNXR100658

16. Uroporphyrinogen-III synthase, EC 4.2.1.75
   Hydroxymethylbilane => H2O + Uroporphyrinogen III  (cytosol)
   Genes: k141_1351_2 or k141_716_36
   Rhea 18965, 18966; KEGG R03165; MetaNetX MNXR105139

17. Uroporphyrinogen methyltransferase, EC 2.1.1.107
   2 S-Adenosyl-L-methionine + Uroporphyrinogen III => 2 S-Adenosyl-L-homocysteine + Dihydrosirohydrochlorin + H+  (cytosol)
   Genes: k141_1351_2 or k141_434_31 or k141_716_35
   Rhea 32459, 32460; KEGG R03194; MetaNetX MNXR105137

18. Sirohydrochlorin dehydrogenase (NAD), EC 1.3.1.76
   Dihydrosirohydrochlorin + NAD+ => H+ + NADH + Sirohydrochlorin  (cytosol)
   Genes: k141_1085_2 or k141_1351_2 or k141_434_31
   Rhea 15613, 15614; KEGG R03947; MetaNetX MNXR104373

19. Sirohydrochlorin ferrochelatase, EC 4.99.1.4
   Fe2+ + Sirohydrochlorin => 3 H+ + Siroheme  (cytosol)
   Genes: k141_1085_2 or k141_1351_2 or k141_434_31
   Rhea 24360, 24361; KEGG R02864; MetaNetX MNXR104375

20. Uroporphyrinogen decarboxylase (uroporphyrinogen III), EC 4.1.1.37
   4 H+ + Uroporphyrinogen III => 4 CO2 + Coproporphyrinogen III  (cytosol)
   Genes: k141_481_10
   Rhea 19865, 19866; KEGG R03197; MetaNetX MNXR105140

21. Coproporphyrinogen oxidase (O2 required), EC 1.3.3.3
   Coproporphyrinogen III + 2 H+ + O2 => 2 CO2 + 2 H2O + Protoporphyrinogen IX  (cytosol)
   Genes: k141_1166_2 or k141_1200_16 or k141_745_161 or k141_85_3 or (k141_1200_16 and k141_908_13)
   Rhea 18257, 18258; KEGG R03220; MetaNetX MNXR96880

22. Protoporphyrinogen oxidase (aerobic), EC 1.3.3.4
   1.5 O2 + Protoporphyrinogen IX => 3 H2O + Protoporphyrin  (cytosol)
   Genes: k141_134_2 or k141_716_84
   MetaNetX MNXR103128

23. Ferrochelatase, EC 4.99.1.1
   Fe2+ + Protoporphyrin => 2 H+ + Protoheme  (cytosol)
   Genes: k141_198_72 or k141_730_86 or k141_745_156
   Rhea 22584, 22585; KEGG R00310; MetaNetX MNXR99471

24. Heme O synthase, EC 2.5.1.-
   Farnesyl diphosphate + H2O + Protoheme => Heme O C49H56FeN4O5 + Diphosphate  (cytosol)
   Genes: k141_730_40
   Rhea 28070, 28071; KEGG R07411; MetaNetX MNXR100596

25. Protoporphyrinogen oxidase (anaerobic), EC 1.3.3.4
   3 Fumarate + Protoporphyrinogen IX => Protoporphyrin + 3 Succinate  (cytosol)
   Genes: k141_716_84
   MetaNetX MNXR103130

26. Oxygen Independent coproporphyrinogen-III oxidase, EC 1.3.98.3, 1.3.99.22
   2 S-Adenosyl-L-methionine + Coproporphyrinogen III => 2 CO2 + 2 5'-Deoxyadenosine + 2 L-Methionine + Protoporphyrinogen IX  (cytosol)
   Genes: k141_1166_2 or k141_1200_16 or k141_85_3 or k141_908_13
   Rhea 15425, 15426; KEGG R06895; MetaNetX MNXR96881

27. 5'-deoxyadenosine nuclosidase
   5'-Deoxyadenosine + H2O => 5'-deoxyribose + Adenine  (cytosol)
   Genes: k141_1122_20
   Rhea 29859, 29860; MetaNetX MNXR95069

28. O-Phospho-4-hydroxy-L-threonine:2-oxoglutarate aminotransferase, EC 2.6.1.52
   L-Glutamate + 2-Oxo-3-hydroxy-4-phosphobutanoate <=> 2-Oxoglutarate + O-Phospho-4-hydroxy-L-threonine  (cytosol)
   Genes: k141_545_27
   Rhea 16573, 16574; KEGG R05085; MetaNetX MNXR102169

29. 2-oxoglutarate decarboxylase, EC 4.1.1.71
   2-Oxoglutarate + H+ + Thiamine diphosphate => CO2 + Succinate semialdehyde-thiamin diphosphate anion  (cytosol)
   Genes: k141_745_15
   MetaNetX MNXR102244

30. 2-succinyl-6-hydroxy-2,4-cyclohexadiene 1-carboxylate synthase
   Isochorismate + Succinate semialdehyde-thiamin diphosphate anion => 2-Succinyl-6-hydroxy-2,4-cyclohexadiene-1-carboxylate + Pyruvate + Thiamine diphosphate  (cytosol)
   Genes: k141_745_15
   MetaNetX MNXR134497

31. O-succinylbenzoate-CoA synthase, EC 4.2.1.113
   2-Succinyl-6-hydroxy-2,4-cyclohexadiene-1-carboxylate => H2O + O-Succinylbenzoate  (cytosol)
   Genes: k141_745_12
   Rhea 10196, 10197; KEGG R04031; MetaNetX MNXR108605

32. O-succinylbenzoate-CoA ligase, EC 6.2.1.26
   ATP + CoA + O-Succinylbenzoate => AMP + Diphosphate + O-Succinylbenzoyl-CoA  (cytosol)
   Genes: k141_204_99 or k141_745_11
   Rhea 17009, 17010; KEGG R04030; MetaNetX MNXR104612

33. 1,4-dihydroxy-2-napthoyl-CoA synthase
   H+ + O-Succinylbenzoyl-CoA => 1,4-dihydroxy-2-napthoyl-CoA + H2O  (cytosol)
   Genes: k141_745_13
   MetaNetX MNXR97412

34. 1,4-dihydroxy-2-napthoyl-CoA thioesterase
   1,4-dihydroxy-2-napthoyl-CoA + H2O => CoA + 1,4-Dihydroxy-2-naphthoate + H+  (cytosol)
   Genes: k141_1376_12 or k141_677_30
   MetaNetX MNXR97413

35. 1,4-dihydroxy-2-naphthoate octaprenyltransferase
   1,4-Dihydroxy-2-naphthoate + All-trans-Octaprenyl diphosphate => 2-Demethylmenaquinone 8 + CO2 + H+ + Diphosphate  (cytosol)
   Genes: k141_887_97
   MetaNetX MNXR97406

36. S-adenosylmethione:2-demethylmenaquinone methyltransferase
   2-Demethylmenaquinone 8 + S-Adenosyl-L-methionine => S-Adenosyl-L-homocysteine + H+ + Menaquinone 8  (cytosol)
   Genes: k141_716_69
   MetaNetX MNXR95823

37. L-aspartate oxidase
   L-Aspartate + Menaquinone 8 => H+ + Iminoaspartate + Menaquinol 8  (cytosol)
   Genes: k141_1216_33
   Rhea 29191, 29192; MetaNetX MNXR96092

38. Quinolinate synthase, EC 2.5.1.72
   Dihydroxyacetone phosphate + Iminoaspartate => 2 H2O + Phosphate + Quinolinate  (cytosol)
   Genes: k141_1376_5
   Rhea 25888, 25889; KEGG R04292; MetaNetX MNXR103400

39. Nicotinate-nucleotide diphosphorylase (carboxylating), EC 2.4.2.19
   2 H+ + 5-Phospho-alpha-D-ribose 1-diphosphate + Quinolinate => CO2 + Nicotinate D-ribonucleotide + Diphosphate  (cytosol)
   Genes: k141_204_32
   Rhea 12733, 12734; KEGG R03348; MetaNetX MNXR101980

40. 1,4-dihydroxy-2-naphthoate octaprenyltransferase, EC 2.5.1.74
   1,4-Dihydroxy-2-naphthoate + H+ + All-trans-Octaprenyl diphosphate => 2-Demethylmenaquinol 8 + CO2 + Diphosphate  (cytosol)
   Genes: k141_212_83 or k141_908_82
   Rhea 30099, 30100; MetaNetX MNXR97408

41. S-adenosylmethione:2-demthylmenaquinole methyltransferase (menaquinone 8), EC 2.1.1.163
   2-Demethylmenaquinol 8 + S-Adenosyl-L-methionine => S-Adenosyl-L-homocysteine + H+ + Menaquinol 8  (cytosol)
   Genes: k141_716_69
   Rhea 30063, 30064; MetaNetX MNXR95819

42. Naphthoate synthase, EC 4.1.3.36
   O-Succinylbenzoyl-CoA => CoA + 1,4-Dihydroxy-2-naphthoate  (cytosol)
   Genes: k141_37_7 or k141_745_13
   Rhea 15525, 15526; KEGG R04150; MetaNetX MNXR102012

43. 1-deoxy-D-xylulose 5-phosphate synthase, EC 2.2.1.7
   Glyceraldehyde 3-phosphate + H+ + Pyruvate => CO2 + 1-deoxy-D-xylulose 5-phosphate  (cytosol)
   Genes: k141_730_32
   Rhea 12605, 12606; KEGG R05636; MetaNetX MNXR97831

44. 1-deoxy-D-xylulose reductoisomerase, EC 1.1.1.267
   1-deoxy-D-xylulose 5-phosphate + H+ + NADPH => 2-C-methyl-D-erythritol 4-phosphate + NADP+  (cytosol)
   Genes: k141_1122_32
   Rhea 13717, 13718; KEGG R05688; MetaNetX MNXR97830

45. 2-C-methyl-D-erythritol 4-phosphate cytidylyltransferase, EC 2.7.7.60
   2-C-methyl-D-erythritol 4-phosphate + CTP + H+ => 4-(cytidine 5'-diphospho)-2-C-methyl-D-erythritol + Diphosphate  (cytosol)
   Genes: k141_1206_1 or k141_212_90 or k141_212_91
   Rhea 13429, 13430; KEGG R05633; MetaNetX MNXR96807

46. 4-(cytidine 5'-diphospho)-2-C-methyl-D-erythritol kinase, EC 2.7.1.148
   4-(cytidine 5'-diphospho)-2-C-methyl-D-erythritol + ATP => 2-phospho-4-(cytidine 5'-diphospho)-2-C-methyl-D-erythritol + ADP + H+  (cytosol)
   Genes: k141_1275_30 or k141_1328_2
   Rhea 18437, 18438; KEGG R05634; MetaNetX MNXR96558

47. 2-C-methyl-D-erythritol 2,4-cyclodiphosphate synthase, EC 4.6.1.12
   2-phospho-4-(cytidine 5'-diphospho)-2-C-methyl-D-erythritol => 2-C-methyl-D-erythritol 2,4-cyclodiphosphate + CMP  (cytosol)
   Genes: k141_1206_2 or k141_212_90
   Rhea 23864, 23865; KEGG R05637; MetaNetX MNXR101424

48. 2C-methyl-D-erythritol 2,4 cyclodiphosphate dehydratase
   2-C-methyl-D-erythritol 2,4-cyclodiphosphate + NADH => 1-hydroxy-2-methyl-2-(E)-butenyl 4-diphosphate + H2O + NAD+  (cytosol)
   Genes: k141_111_4 or k141_745_236
   MetaNetX MNXR101448

49. 1-hydroxy-2-methyl-2-(E)-butenyl 4-diphosphate reductase (dmpp), EC 1.17.1.2
   1-hydroxy-2-methyl-2-(E)-butenyl 4-diphosphate + H+ + NADH => Dimethylallyl diphosphate + H2O + NAD+  (cytosol)
   Genes: k141_204_108 or k141_618_1
   MetaNetX MNXR97524

50. Dimethylallyltranstransferase, EC 2.5.1.1
   Dimethylallyl diphosphate + Isopentenyl diphosphate => Geranyl diphosphate + Diphosphate  (cytosol)
   Genes: k141_1079_214 or k141_730_33
   Rhea 22408, 22409; KEGG R01658; MetaNetX MNXR97512

51. Geranyltranstransferase, EC 2.5.1.10
   Geranyl diphosphate + Isopentenyl diphosphate => Farnesyl diphosphate + Diphosphate  (cytosol)
   Genes: k141_1079_214 or k141_1095_3 or k141_1122_33 or k141_730_33
   Rhea 19361, 19362; KEGG R02003; MetaNetX MNXR99634

52. Octaprenyl pyrophosphate synthase, EC 2.5.1.90
   Farnesyl diphosphate + 5 Isopentenyl diphosphate => All-trans-Octaprenyl diphosphate + 5 Diphosphate  (cytosol)
   Genes: k141_1079_214
   Rhea 27798, 27799; KEGG R09248; MetaNetX MNXR102153

53. Hydroxybenzoate octaprenyltransferase, EC 2.5.1.39
   4-Hydroxybenzoate + All-trans-Octaprenyl diphosphate => 3-Octaprenyl-4-hydroxybenzoate + Diphosphate  (cytosol)
   Genes: k141_887_97
   Rhea 27782, 27783; KEGG R05615; MetaNetX MNXR100566

54. Octaprenyl-hydroxybenzoate decarboxylase, EC 4.1.1.98
   3-Octaprenyl-4-hydroxybenzoate + H+ => 2-Octaprenylphenol + CO2  (cytosol)
   Genes: k141_212_83 or k141_716_77 or k141_745_58 or (k141_716_77 and k141_745_58)
   Rhea 27778, 27779; KEGG R04986; MetaNetX MNXR102201

55. 2-Octaprenylphenol hydroxylase
   2-Octaprenylphenol + 0.5 O2 => 2-Octaprenyl-6-hydroxyphenol  (cytosol)
   Genes: k141_716_71
   MetaNetX MNXR102203

56. 2-Octaprenylphenol hydroxylase (NADPH)
   2-Octaprenylphenol + H+ + NADPH + O2 => 2-Octaprenyl-6-hydroxyphenol + H2O + NADP+  (cytosol)
   Genes: k141_949_69

57. Undecaprenyl diphosphate synthase, EC 2.5.1.31
   Farnesyl diphosphate + 8 Isopentenyl diphosphate + H+ => 8 Diphosphate + Undecaprenyl diphosphate  (cytosol)
   Genes: k141_1095_3 or k141_1122_33 or (k141_1079_214 and k141_1095_3)
   MetaNetX MNXR105043

58. Isopentenyl-diphosphate D-isomerase, EC 5.3.3.2
   Isopentenyl diphosphate <=> Dimethylallyl diphosphate  (cytosol)
   Genes: k141_1220_2 or k141_949_53
   Rhea 23284, 23285; KEGG R01123; MetaNetX MNXR100796

59. 1-hydroxy-2-methyl-2-(E)-butenyl 4-diphosphate reductase (ipdp), EC 1.17.1.2
   1-hydroxy-2-methyl-2-(E)-butenyl 4-diphosphate + H+ + NADH => H2O + Isopentenyl diphosphate + NAD+  (cytosol)
   Genes: k141_204_108 or k141_618_1
   MetaNetX MNXR100874

60. Pyridoxine 5'-phosphate synthase
   1-deoxy-D-xylulose 5-phosphate + NAD+ + O-Phospho-4-hydroxy-L-threonine => CO2 + 2 H2O + H+ + NADH + Pyridoxine 5'-phosphate + Phosphate  (cytosol)
   Genes: k141_204_84 or (k141_1216_23 and k141_204_84)
   MetaNetX MNXR102439

61. Pyridoxine 5'-phosphate oxidase, EC 1.4.3.5
   O2 + Pyridoxine 5'-phosphate => Hydrogen peroxide + Pyridoxal 5'-phosphate  (cytosol)
   Genes: k141_677_77
   Rhea 15149, 15150; KEGG R00278; MetaNetX MNXR102438

62. D-alanine transaminase
   D-Alanine + Pyridoxal 5'-phosphate => Pyridoxamine 5'-phosphate + Pyruvate  (cytosol)
   Genes: k141_1216_10 or k141_545_61 or (k141_1216_10 and k141_545_61)
   Rhea 28562, 28563; KEGG R01147; MetaNetX MNXR95697

63. Hypothetical enyme, EC 3.1.3.74
   H2O + Pyridoxamine 5'-phosphate => Phosphate + Pyridoxamine  (cytosol)
   Genes: k141_365_3
   Rhea 25135, 25136; KEGG R02494; MetaNetX MNXR100763

64. Pyridoxamine kinase, EC 2.7.1.35
   ATP + Pyridoxamine => ADP + H+ + Pyridoxamine 5'-phosphate  (cytosol)
   Genes: k141_677_79 or k141_745_144
   Rhea 25104, 25105; KEGG R02493; MetaNetX MNXR103357

65. Pyridoxamine 5'-phosphate oxidase, EC 1.4.3.5
   H2O + O2 + Pyridoxamine 5'-phosphate => Hydrogen peroxide + Ammonium + Pyridoxal 5'-phosphate  (cytosol)
   Genes: k141_677_77
   Rhea 15817, 15818; KEGG R00277; MetaNetX MNXR103355

66. Alanine transaminase
   L-Alanine + Pyridoxal 5'-phosphate => Pyridoxamine 5'-phosphate + Pyruvate  (cytosol)
   Genes: k141_1216_10 or k141_545_61 or (k141_1216_10 and k141_545_61)
   Rhea 30023, 30024; MetaNetX MNXR95699

67. Pyridoxal 5-phosphate phosphatase, EC 3.1.3.74
   H2O + Pyridoxal 5'-phosphate => Phosphate + Pyridoxal  (cytosol)
   Genes: k141_1155_100 or k141_365_3 or k141_545_216 or k141_716_59 or k141_730_58
   Rhea 20533, 20534; KEGG R00173; MetaNetX MNXR103368

68. Pyridoxal kinase, EC 2.7.1.35
   ATP + Pyridoxal => ADP + H+ + Pyridoxal 5'-phosphate  (cytosol)
   Genes: k141_677_79 or k141_745_144
   Rhea 10224, 10225; KEGG R00174; MetaNetX MNXR103361

69. Pyridoxal 5-phosphate synthase, EC 4.3.3.6
   Glyceraldehyde 3-phosphate + L-Glutamine + D-Ribulose 5-phosphate <=> L-Glutamate + 3 H2O + H+ + Phosphate + Pyridoxal 5'-phosphate  (cytosol)
   Genes: k141_1117_2 or (k141_1117_2 and k141_1117_3)
   KEGG R07456; MetaNetX MNXR103369

70. Pyridoxine 5-phosphate phosphatase, EC 3.1.3.74
   H2O + Pyridoxine 5'-phosphate => Phosphate + Pyridoxine  (cytosol)
   Genes: k141_365_3 or k141_545_216
   Rhea 25112, 25113; KEGG R01911; MetaNetX MNXR102440

71. Pyridoxine kinase, EC 2.7.1.35
   ATP + Pyridoxine => ADP + H+ + Pyridoxine 5'-phosphate  (cytosol)
   Genes: k141_677_79 or k141_745_144
   Rhea 25108, 25109; KEGG R01909; MetaNetX MNXR103362

72. Thiazole phosphate synthesis
   ATP + L-Cysteine + 1-deoxy-D-xylulose 5-phosphate + L-Tyrosine => 4-Hydroxy-benzyl alcohol + 4-Methyl-5-(2-phosphoethyl)-thiazole + L-Alanine + AMP + CO2 + H2O + H+ + Diphosphate  (cytosol)
   Genes: k141_481_17 or k141_545_152 or k141_677_36 or k141_71_4 or k141_730_28 or k141_745_252 or (k141_481_15 and k141_677_36) or (k141_481_15 and k141_730_35) or (k141_481_15 and k141_745_252) or (k141_545_152 and k141_677_36) or (k141_545_152 and k141_745_252) or (k141_481_17 and k141_730_35 and k141_745_252) or (k141_481_15 and k141_481_17 and k141_481_18 and k141_730_35 and k141_730_36) or (k141_481_15 and k141_481_17 and k141_481_18 and k141_730_35 and k141_745_252) or (k141_481_15 and k141_481_16 and k141_481_17 and k141_481_18 and k141_730_35 and k141_745_252)
   MetaNetX MNXR104858

73. Thiamine-phosphate diphosphorylase, EC 2.5.1.3
   2-Methyl-4-amino-5-hydroxymethylpyrimidine diphosphate + 4-Methyl-5-(2-phosphoethyl)-thiazole + H+ => Diphosphate + Thiamin monophosphate  (cytosol)
   Genes: k141_1180_2 or k141_481_14
   Rhea 22328, 22329; KEGG R03223; MetaNetX MNXR104908

74. Thiamine-phosphate kinase, EC 2.7.4.16
   ATP + Thiamin monophosphate => ADP + Thiamine diphosphate  (cytosol)
   Genes: k141_730_28 or k141_730_35
   Rhea 15913, 15914; KEGG R00617; MetaNetX MNXR104907

75. Thiamin pyrophosphatase, EC 3.6.1.-, 3.6.1.15
   H2O + Thiamine diphosphate => H+ + Phosphate + Thiamin monophosphate  (cytosol)
   Genes: k141_1200_17 or k141_365_3 or k141_499_18
   Rhea 27998, 27999; KEGG R00615; MetaNetX MNXR104756

76. 8-amino-7-oxononanoate synthase, EC 2.3.1.47
   L-Alanine + H+ + Pimeloyl-CoA <=> 8-Amino-7-oxononanoate + CO2 + CoA  (cytosol)
   Genes: k141_545_206 or k141_956_53 or (k141_1079_13 and k141_545_206)
   Rhea 20712, 20713; KEGG R03210; MetaNetX MNXR95854

77. Adenosylmethionine-8-amino-7-oxononanoate transaminase, EC 2.6.1.62
   8-Amino-7-oxononanoate + S-Adenosyl-L-methionine <=> S-Adenosyl-4-methylthio-2-oxobutanoate + 7,8-Diaminononanoate  (cytosol)
   Genes: k141_1402_3 or k141_545_208
   Rhea 16861, 16862; KEGG R03231; MetaNetX MNXR95806

78. Dethiobiotin synthase, EC 6.3.3.3
   ATP + CO2 + 7,8-Diaminononanoate => ADP + Dethiobiotin + 3 H+ + Phosphate  (cytosol)
   Genes: k141_1402_4 or k141_545_204 or k141_677_123
   Rhea 15805, 15806; KEGG R03182; MetaNetX MNXR97180

79. Biotin synthase (ala-L producing)
   L-Cysteine + Dethiobiotin <=> L-Alanine + Biotin + 2 H+  (cytosol)
   Genes: k141_545_207 or k141_983_2
   MetaNetX MNXR96341

80. Biotin synthase, EC 2.8.1.6
   Dethiobiotin + 2 Sulfur <=> Biotin + Hydrogen sulfide  (cytosol)
   Genes: k141_545_207 or k141_851_2 or k141_983_2
   MetaNetX MNXR138148

81. Biotin synthase, EC 2.8.1.6
   S-Adenosyl-L-methionine + Dethiobiotin + Sulfur => Biotin + 5'-Deoxyadenosine + H+ + L-Methionine  (cytosol)
   Genes: k141_545_207 or k141_983_2
   MetaNetX MNXR138149

82. DTBTST
   2 S-Adenosyl-L-methionine + Dethiobiotin + Sulfur => Biotin + 2 5'-Deoxyadenosine + 2 L-Methionine  (cytosol)
   Genes: k141_545_207